Transport, extracellular in Corynebacterium pseudodiphtheriticum DSM 44287
Subsystem of EMBL GEMs Corynebacterium pseudodiphtheriticum DSM 44287, a genome-scale metabolic model of Corynebacterium pseudodiphtheriticum DSM 44287. It holds 35 reactions and 21 genes.
The model file names no subsystems; reactions are grouped by the subsystem or pathway that their identifiers have in BiGG, VMH, KEGG or MetaCyc, so a group may be only a fragment of its pathway.

1. 4 aminobutyrate reversible transport in via proton symport (ABUTt2r)
   4-Aminobutanoate [extracellular space] + H+ [extracellular space] <=> 4-Aminobutanoate [cytosol] + H+ [cytosol]
   Genes: WP_021353042.1

2. Acetaldehyde reversible transport (ACALDt)
   Acetaldehyde [extracellular space] <=> Acetaldehyde [cytosol]
   Genes: none (spontaneous)

3. L alanine reversible transport via proton symport (ALAt2r)
   L-Alanine [extracellular space] + H+ [extracellular space] <=> L-Alanine [cytosol] + H+ [cytosol]
   Genes: WP_021353229.1 or WP_027018140.1

4. Alanine-Sodium symporter (ALAt4)
   L-Alanine [extracellular space] + Sodium [extracellular space] => L-Alanine [cytosol] + Sodium [cytosol]
   Genes: WP_027018140.1

5. Choline transport via proton symport (CHLt2)
   Choline [extracellular space] + H+ [extracellular space] <=> Choline [cytosol] + H+ [cytosol]
   Genes: WP_051137348.1

6. CO2 transporter via diffusion (CO2t)
   CO2 [extracellular space] <=> CO2 [cytosol]
   Genes: none (spontaneous)

7. D lactate transport via proton symport (D_LACt2)
   H+ [extracellular space] + D-Lactate [extracellular space] <=> H+ [cytosol] + D-Lactate [cytosol]
   Genes: WP_027018284.1

8. Ethanolamine transport via diffusion  extracellular (ETHAt)
   Ethanolamine [extracellular space] <=> Ethanolamine [cytosol]

9. L-fucose transport via proton symport (FUCt)
   L-Fucose [extracellular space] + H+ [extracellular space] <=> L-Fucose [cytosol] + H+ [cytosol]
   Genes: WP_027017550.1

10. D-glucose transport in via proton symport (GLCt2)
   D-Glucose [extracellular space] + H+ [extracellular space] => D-Glucose [cytosol] + H+ [cytosol]
   Genes: WP_027017390.1

11. Glycolate transport via proton symport, reversible (GLYCLTt2r)
   Glycolate [extracellular space] + H+ [extracellular space] <=> Glycolate [cytosol] + H+ [cytosol]
   Genes: WP_027018284.1

12. Glycine reversible transport via proton symport (GLYt2r)
   Glycine [extracellular space] + H+ [extracellular space] <=> Glycine [cytosol] + H+ [cytosol]
   Genes: WP_027018140.1

13. Guanine transport (GUAt)
   Guanine [extracellular space] <=> Guanine [cytosol]

14. Guanine reversible transport via proton symport (GUAt2r)
   Guanine [extracellular space] + H+ [extracellular space] => Guanine [cytosol] + H+ [cytosol]
   Genes: WP_027017623.1

15. H2O transport via diffusion (H2Ot)
   H2O [extracellular space] <=> H2O [cytosol]
   Genes: none (spontaneous)

16. H2St
   Hydrogen sulfide [extracellular space] <=> Hydrogen sulfide [cytosol]
   Genes: none (spontaneous)

17. Hypoxanthine reversible transport via proton symport (HXANt2r)
   H+ [extracellular space] + Hypoxanthine [extracellular space] => H+ [cytosol] + Hypoxanthine [cytosol]
   Genes: WP_027017623.1

18. L-idonate transport via proton symport, reversible (IDONt2r), EC 3.6.3
   H+ [extracellular space] + L-Idonate [extracellular space] <=> H+ [cytosol] + L-Idonate [cytosol]
   Genes: WP_027017568.1

19. Potassium reversible transport  via proton symport (Kt2r)
   H+ [extracellular space] + Potassium [extracellular space] => H+ [cytosol] + Potassium [cytosol]
   Genes: WP_021351926.1 or WP_023018735.1

20. Lactose transport via proton symport (LCTSt)
   H+ [extracellular space] + Lactose [extracellular space] <=> H+ [cytosol] + Lactose [cytosol]

21. L lactate reversible transport via proton symport (L_LACt2r)
   H+ [extracellular space] + L-Lactate [extracellular space] <=> H+ [cytosol] + L-Lactate [cytosol]
   Genes: WP_027018284.1

22. Sodium proton antiporter  HNA is 11 (NAt3_1)
   Sodium [cytosol] + H+ [extracellular space] => H+ [cytosol] + Sodium [extracellular space]
   Genes: L9H78_RS06525 [WP_021352709_1] or WP_021352711.1 or WP_023018428.1 or WP_027017844.1

23. Sodium proton antiporter (H:NA is 1.5) (NAt3_15)
   2 Sodium [cytosol] + 3 H+ [extracellular space] => 3 H+ [cytosol] + 2 Sodium [extracellular space]
   Genes: WP_023018676.1

24. Ammonia reversible transport (NH4t)
   Ammonium [extracellular space] <=> Ammonium [cytosol]
   Genes: none (spontaneous)

25. O2 transport  diffusion (O2t)
   O2 [extracellular space] <=> O2 [cytosol]
   Genes: none (spontaneous)

26. Phosphate reversible transport via symport (PIt2r)
   H+ [extracellular space] + Phosphate [extracellular space] <=> H+ [cytosol] + Phosphate [cytosol]
   Genes: WP_027018328.1

27. Pantothenate reversible transport via proton symport (PNTOt2)
   H+ [extracellular space] + (R)-Pantothenate [extracellular space] <=> H+ [cytosol] + (R)-Pantothenate [cytosol]
   Genes: WP_051619229.1

28. L proline reversible transport via proton symport (PROt2r)
   H+ [extracellular space] + L-Proline [extracellular space] <=> H+ [cytosol] + L-Proline [cytosol]
   Genes: putP [WP_021353066_1]

29. Na+/Proline-L symporter (PROt4)
   Sodium [extracellular space] + L-Proline [extracellular space] => Sodium [cytosol] + L-Proline [cytosol]
   Genes: putP [WP_021353066_1]

30. Putrescine/ornithine antiporter (PTRCORNt7)
   Ornithine [cytosol] + Putrescine [extracellular space] <=> Putrescine [cytosol] + Ornithine [extracellular space]

31. Spermidine transport out via proton antiport (SPMDt3)
   Spermidine [cytosol] + H+ [extracellular space] => H+ [cytosol] + Spermidine [extracellular space]
   Genes: WP_027017726.1

32. Succinate transport via proton symport (SUCCt2r)
   H+ [extracellular space] + Succinate [extracellular space] <=> H+ [cytosol] + Succinate [cytosol]
   Genes: WP_027018355.1

33. Urea transport via facilitate diffusion (UREAt)
   Urea [extracellular space] <=> Urea [cytosol]

34. Alpha ketoglutaratemalate transporter (AKGMAL)
   2-Oxoglutarate [cytosol] + L-Malate [extracellular space] <=> L-Malate [cytosol] + 2-Oxoglutarate [extracellular space]
   Genes: WP_027018355.1

35. 2 oxoglutarate reversible transport via symport (AKGt2r)
   2-Oxoglutarate [extracellular space] + H+ [extracellular space] <=> 2-Oxoglutarate [cytosol] + H+ [cytosol]
   Genes: WP_027018355.1